Nucleotide Metabolism in an organism or community that the file does not name
Subsystem of CL_bin_4_pep (JianfengLiu1/Biohydrogen_GEMs_iMeta), a genome-scale metabolic model of an organism or community that the file does not name. It holds 9 reactions and 3 genes.
The model file names no subsystems; reactions are grouped by the subsystem or pathway that their identifiers have in BiGG, VMH, KEGG or MetaCyc, so a group may be only a fragment of its pathway.

- AMP + Inorganic triphosphate ⇌ ADP + Diphosphate in the cytosol. Adenylate kinase (Inorganic triphosphate) (EC 2.7.4.3), encoded by CL_bin_4_GM001548.
- AMP + Inorganic triphosphate ⇌ ADP + Diphosphate in the cytosol. Adenylate kinase (Inorganic triphosphate), encoded by CL_bin_4_GM001548.
- CMP + H2O + H+ → Ammonium + UMP in the cytosol. CMP deaminase (EC 3.5.4.12), encoded by CL_bin_4_GM001474.
- Deoxyuridine + Phosphate ⇌ 2-Deoxy-D-ribose 1-phosphate + Uracil in the cytosol. Deoxyuridine phosphorylase, encoded by CL_bin_4_GM000502.
- DTTP + NAD+ ⇌ DTDP + NADP+ + H+ in the cytosol. NAD kinase dTTP, no gene assigned.
- Cytidine + Phosphate ⇌ Cytosine + Alpha-D-Ribose 1-phosphate in the cytosol. Pyrimidine-nucleoside phosphorylase (cytosine), encoded by CL_bin_4_GM000502.
- Phosphate + Uridine → Alpha-D-Ribose 1-phosphate + Uracil in the cytosol. Pyrimidine-nucleoside phosphorylase (uracil), encoded by CL_bin_4_GM000502.
- ATP + Ammonium + UTP → ADP + CTP + 2 H+ + Phosphate in the cytosol. CTP synthase  NH3 (EC 6.3.4.2), no gene assigned.
- (S)-Dihydroorotate + NAD+ → H+ + NADH + Orotate in the cytosol. Dihydoorotic acid dehydrogenase NAD, no gene assigned.